Valine, leucine and isoleucine biosynthesis - Sphingobacterium sp. B29
KEGG pathway sphn00290
Organism: Sphingobacterium sp. B29 (Prokaryotes > Bacteria > Bacteroidota > Sphingobacterium)
Genes are placed on KEGG's reference pathway by orthology. The organism may not use every step.
Class: Metabolism > Amino acid metabolism

## Valine/isoleucine biosynthesis, pyruvate => valine / 2-oxobutanoate => isoleucine (module M00019, complete in this genome)
1) Pyruvate => (S)-2-Acetolactate. (S)-2-Acetolactate + CO2 <=> 2 Pyruvate (R00226, EC 2.2.1.6). Catalysed by acetolactate synthase I/II/III large subunit: BV902_25925; acetolactate synthase I/III small subunit: BV902_25930.
2) (S)-2-Acetolactate <=> 3-Hydroxy-3-methyl-2-oxobutanoic acid (R05071, EC 1.1.1.86). Catalysed by ketol-acid reductoisomerase: BV902_25940.
3) 3-Hydroxy-3-methyl-2-oxobutanoic acid <=> (R)-2,3-Dihydroxy-3-methylbutanoate. (R)-2,3-Dihydroxy-3-methylbutanoate + NADP+ <=> 3-Hydroxy-3-methyl-2-oxobutanoic acid + NADPH + H+ (R04440, EC 1.1.1.86). Catalysed by ketol-acid reductoisomerase: BV902_25940.
Alternative to steps 2-3: (S)-2-Acetolactate => (R)-2,3-Dihydroxy-3-methylbutanoate. (R)-2,3-Dihydroxy-3-methylbutanoate + NADP+ <=> (S)-2-Acetolactate + NADPH + H+ (R04439, EC 1.1.1.86). Catalysed by ketol-acid reductoisomerase: BV902_25940.
4) (R)-2,3-Dihydroxy-3-methylbutanoate => 3-Methyl-2-oxobutanoic acid. (R)-2,3-Dihydroxy-3-methylbutanoate <=> 3-Methyl-2-oxobutanoic acid + H2O (R04441, EC 4.2.1.9). Catalysed by dihydroxy-acid dehydratase: BV902_25920.
5) 3-Methyl-2-oxobutanoic acid => L-Valine. L-Valine + 2-Oxoglutarate <=> 3-Methyl-2-oxobutanoic acid + L-Glutamate (R01214, EC 2.6.1.42). Catalysed by branched-chain amino acid aminotransferase: BV902_10815, BV902_25300, BV902_25915.
6) New starting compound: 2-Oxobutanoate => (S)-2-Aceto-2-hydroxybutanoate. Pyruvate + 2-Oxobutanoate <=> (S)-2-Aceto-2-hydroxybutanoate + CO2 (R08648, EC 2.2.1.6). Catalysed by acetolactate synthase I/II/III large subunit: BV902_25925; acetolactate synthase I/III small subunit: BV902_25930.
7) (S)-2-Aceto-2-hydroxybutanoate <=> (R)-3-Hydroxy-3-methyl-2-oxopentanoate (R05069, EC 1.1.1.86). Catalysed by ketol-acid reductoisomerase: BV902_25940.
8) (R)-3-Hydroxy-3-methyl-2-oxopentanoate <=> (R)-2,3-Dihydroxy-3-methylpentanoate. (R)-2,3-Dihydroxy-3-methylpentanoate + NADP+ <=> (R)-3-Hydroxy-3-methyl-2-oxopentanoate + NADPH + H+ (R05068, EC 1.1.1.86). Catalysed by ketol-acid reductoisomerase: BV902_25940.
9) (R)-2,3-Dihydroxy-3-methylpentanoate => (S)-3-Methyl-2-oxopentanoic acid. (R)-2,3-Dihydroxy-3-methylpentanoate <=> (S)-3-Methyl-2-oxopentanoic acid + H2O (R05070, EC 4.2.1.9). Catalysed by dihydroxy-acid dehydratase: BV902_25920.
10) (S)-3-Methyl-2-oxopentanoic acid => L-Isoleucine. L-Isoleucine + 2-Oxoglutarate <=> (S)-3-Methyl-2-oxopentanoic acid + L-Glutamate (R02199, EC 2.6.1.42). Catalysed by branched-chain amino acid aminotransferase: BV902_10815, BV902_25300, BV902_25915.

## Leucine biosynthesis, 2-oxoisovalerate => 2-oxoisocaproate (module M00432, complete in this genome)
1) 3-Methyl-2-oxobutanoic acid + Acetyl-CoA => alpha-Isopropylmalate. alpha-Isopropylmalate + CoA <=> Acetyl-CoA + 3-Methyl-2-oxobutanoic acid + H2O (R01213, EC 2.3.3.13). Catalysed by 2-isopropylmalate synthase: BV902_25965.
2) alpha-Isopropylmalate <=> (2R,3S)-3-Isopropylmalate. alpha-Isopropylmalate <=> 2-Isopropylmaleate + H2O (R03968, EC 4.2.1.33). Catalysed by 3-isopropylmalate/(R)-2-methylmalate dehydratase large subunit: BV902_25945; 3-isopropylmalate/(R)-2-methylmalate dehydratase small subunit: BV902_25950. Then: (2R,3S)-3-Isopropylmalate <=> 2-Isopropylmaleate + H2O (R04001, EC 4.2.1.33). Catalysed by 3-isopropylmalate/(R)-2-methylmalate dehydratase large subunit: BV902_25945; 3-isopropylmalate/(R)-2-methylmalate dehydratase small subunit: BV902_25950.
3) (2R,3S)-3-Isopropylmalate => 4-Methyl-2-oxopentanoate. (2R,3S)-3-Isopropylmalate + NAD+ <=> (2S)-2-Isopropyl-3-oxosuccinate + NADH + H+ (R04426, EC 1.1.1.85). Catalysed by 3-isopropylmalate dehydrogenase: BV902_25960. Then: 4-Methyl-2-oxopentanoate + CO2 <=> (2S)-2-Isopropyl-3-oxosuccinate (R01652). Non-enzymatic.

## Isoleucine biosynthesis, pyruvate => 2-oxobutanoate (module M00535, partly present)
1) Pyruvate => (R)-2-Methylmalate. Reaction R07399. No gene is listed for this step.
2) (R)-2-Methylmalate => 2-Methylmaleate. (R)-2-Methylmalate <=> 2-Methylmaleate + H2O (R03896, EC 4.2.1.35). Catalysed by 3-isopropylmalate/(R)-2-methylmalate dehydratase large subunit: BV902_25945; 3-isopropylmalate/(R)-2-methylmalate dehydratase small subunit: BV902_25950.
3) 2-Methylmaleate => D-erythro-3-Methylmalate. 2-Methylmaleate + H2O <=> D-erythro-3-Methylmalate (R03898, EC 4.2.1.35). Catalysed by 3-isopropylmalate/(R)-2-methylmalate dehydratase large subunit: BV902_25945; 3-isopropylmalate/(R)-2-methylmalate dehydratase small subunit: BV902_25950.
4) D-erythro-3-Methylmalate => 2-Oxobutanoate. 2-Oxobutanoate + CO2 + NADH + H+ <=> D-erythro-3-Methylmalate + NAD+ (R00994, EC 1.1.1.85). Catalysed by 3-isopropylmalate dehydrogenase: BV902_25960.

## Further reactions
L-Threonine => 2-Oxobutanoate. L-Threonine <=> 2-Oxobutanoate + Ammonia (R00996, EC 4.3.1.19). Catalysed by threonine dehydratase: BV902_25970.
3-Methyl-2-oxobutanoic acid => L-Valine. L-Valine + H2O + NAD+ <=> 3-Methyl-2-oxobutanoic acid + Ammonia + NADH + H+ (R01434, EC 1.4.1.9). Catalysed by leucine dehydrogenase: BV902_19005.
(S)-3-Methyl-2-oxopentanoic acid => L-Isoleucine. L-Isoleucine + NAD+ + H2O <=> (S)-3-Methyl-2-oxopentanoic acid + Ammonia + NADH + H+ (R02196, EC 1.4.1.9). Catalysed by leucine dehydrogenase: BV902_19005.
L-Leucine <=> 4-Methyl-2-oxopentanoate. L-Leucine + H2O + NAD+ <=> 4-Methyl-2-oxopentanoate + Ammonia + NADH + H+ (R01088, EC 1.4.1.9). Catalysed by leucine dehydrogenase: BV902_19005.
L-Leucine <=> 4-Methyl-2-oxopentanoate. L-Leucine + 2-Oxoglutarate <=> 4-Methyl-2-oxopentanoate + L-Glutamate (R01090, EC 2.6.1.42). Catalysed by branched-chain amino acid aminotransferase: BV902_10815, BV902_25300, BV902_25915.

## Modules complete in this genome
Valine/isoleucine biosynthesis, pyruvate => valine / 2-oxobutanoate => isoleucine (M00019)
Isoleucine biosynthesis, threonine => 2-oxobutanoate => isoleucine (M00570)
Leucine biosynthesis, 2-oxoisovalerate => 2-oxoisocaproate (M00432)
